One subsystem of AGORA 1.03 Bradyrhizobium japonicum USDA 6, a genome-scale metabolic model of Bradyrhizobium japonicum USDA 6: 8 reactions and 16 genes.

- Acetyl-CoA + L-glutamate(1-) → N-acetyl-L-glutamate(2-) + CoA + H+ in the cytosol. N-acetylglutamate synthase (EC 2.3.1.1), encoded by 1037409.3.peg.205 or 1037409.3.peg.2748.
- N(2)-acetyl-L-ornithine + H2O ⇌ acetate + Ornithine in the cytosol. Acetylornithine deacetylase, reversible, encoded by (g.23376.CDS.5555 or g.23376.CDS.4607) or (g.23376.CDS.3242 or g.23376.CDS.6528 or g.23376.CDS.4852).
- Carbamoyl phosphate + Ornithine ⇌ L-citrulline + H+ + phosphate in the cytosol. ornithine carbamoyltransferase (EC 2.1.3.3), encoded by g.23376.CDS.1837.
- H+ + Ornithine → CO2 + Putrescine in the cytosol. Ornithine Decarboxylase (EC 4.1.1.17), encoded by (g.23376.CDS.6101 or g.23376.CDS.1071) or g.23376.CDS.1311.
- S-Adenosylmethioninamine + Putrescine → 5-Methylthioadenosine + H+ + Spermidine in the cytosol. Spermidine Synthase (EC 2.5.1.16), encoded by g.23376.CDS.6806.
- 2-acetamido-5-oxopentanoate + NADP+ + phosphate ⇌ N-acetyl-L-gamma-glutamyl phosphate(3-) + H+ + NADPH in the cytosol. N-acetyl-g-glutamyl-phosphate reductase (EC 1.2.1.38), encoded by 1037409.3.peg.5477 or 1037409.3.peg.5478 or 1037409.3.peg.5480.
- L-argininium(1+) + H2O → Ornithine + Urea in the cytosol. Arginase (EC 3.5.3.1), encoded by g.23376.CDS.3669.
- L-Glutamate 5-semialdehyde → 1-Pyrroline-5-carboxylate + H2O + H+ in the cytosol. L-Glutamate 5-Semialdehyde Dehydratase (Spontaneous), encoded by unknown gene.

Subsystem: Urea cycle